A KEGG organism pathway
Organism: Streptococcus salivarius JIM8777 (Prokaryotes > Bacteria > Bacilli > Streptococcus)
Genes are placed on KEGG's reference pathway by orthology. The organism may not use every step.
Only part of this genome's gene assignments is listed here.

Interactions and regulation (reference wiring, genes placed by orthology)
hk09 group (hk09, hk13, fasC, SALIVA_1064 [agrC], SALIVA_1065 [agrC], SALIVA_1742 [agrC], SALIVA_1775 [agrC], SALIVA_1884 [agrC], SALIVA_1885 [agrC], SALIVA_1886 [agrC], SALIVA_1887 [agrC]) activates SALIVA_1741 [agrA]/SALIVA_1883 [agrA] by phosphorylation.
SALIVA_1741 [agrA]/SALIVA_1883 [agrA] induces expression of SALIVA_1741 [agrA]/SALIVA_1883 [agrA] and hk09 group.
Oxygen activates ciaH.
ciaH activates ciaR by phosphorylation.
SALIVA_1741 [agrA]/SALIVA_1883 [agrA] induces expression of comA.
luxS is linked to R-THMF (relation type not given).
hk04/nisK activates nisR/rr04 by phosphorylation.
nisR/rr04 induces expression of hk04/nisK and nisR/rr04.

Genes
aroF (SALIVA_1798): phospho-2-dehydro-3-deoxyheptonate aldolase, Tyr-sensitive (Phospho-2-keto-3-deoxyheptonate aldolase) (3-deoxy-D-arabino-heptulosonate 7-phosphate synthase) (DAHP synthetase) [K01626; EC 2.5.1.54]
SALIVA_1799: phospho-2-dehydro-3-deoxyheptonate aldolase, Tyr-sensitive (Phospho-2-keto-3-deoxyheptonate aldolase) (3-deoxy-D-arabino-heptulosonate 7-phosphate synthase) (DAHP synthetase) [K01626; EC 2.5.1.54]
trpE (SALIVA_1651): anthranilate synthase component 1 (Anthranilate synthase component I) [K01657; EC 4.1.3.27]
trpG (SALIVA_1650): anthranilate synthase component II (Glutamine amido-transferase) [K01658; EC 4.1.3.27]
livG (SALIVA_0338): branched-chain amino acid transport system ATP-binding protein [K01995]
livF (SALIVA_0339): branched-chain amino acid transport system ATP-binding protein [K01996]
livH (SALIVA_0336): branched-chain amino acid transport system permease protein [K01997]
livM (SALIVA_0337): branched-chain amino acid transport system permease protein [K01998]
livJ (SALIVA_0335): branched-chain amino acid transport system substrate-binding protein [K01999]
secA (SALIVA_1464): protein translocase subunit secA [K03070; EC 7.4.2.8]
SALIVA_1800: protein translocase subunit secA [K03070; EC 7.4.2.8]
secE (SALIVA_0209): preprotein translocase subunit SecE [K03073]
SALIVA_1190: signal recognition particle subunit FFH/SRP54 (Srp54) [K03106; EC 3.6.5.4]
ftsY (SALIVA_1507): fused signal recognition particle receptor [K03110]
SALIVA_0243: preprotein translocase subunit YidC [K03217]
SALIVA_1878: cytochrome oxidase biogenesis (Oxa1) family protein, similar to SpoIIIJ, or Preprotein translocase subunit YidC [K03217]
luxS (SALIVA_0379): S-ribosylhomocysteine lyase (autoinducer-2 production protein luxS) (AI-2 synthesis protein) [K07173; EC 4.4.1.21]
hk09 (SALIVA_0523): histidine kinase [K07706; EC 2.7.13.3]
SALIVA_1064: hypothetical protein [K07706; EC 2.7.13.3]
SALIVA_1065: hypothetical protein [K07706; EC 2.7.13.3]
hk13 (SALIVA_1597): histidine kinase [K07706; EC 2.7.13.3]
SALIVA_1742: hypothetical protein [K07706; EC 2.7.13.3]
fasC (SALIVA_1774): putative histidine kinase (Sensory transduction protein kinase) [K07706; EC 2.7.13.3]
SALIVA_1775: putative histidine kinase (Sensory transduction protein kinase) [K07706; EC 2.7.13.3]
SALIVA_1884: putative histidine kinase (Sensory transduction protein kinase) [K07706; EC 2.7.13.3]
SALIVA_1885: putative histidine kinase (Sensory transduction protein kinase) [K07706; EC 2.7.13.3]
SALIVA_1886: hypothetical protein [K07706; EC 2.7.13.3]
SALIVA_1887: putative histidine kinase (Sensory transduction protein kinase) [K07706; EC 2.7.13.3]
SALIVA_1741: response regulator (Homolog to BlpR Spn) [K07707]
SALIVA_1883: response regulator of the LytR/AlgR family [K07707]
amiF1 (SALIVA_1513): oligopeptide transport system ATP-binding protein [K10823]
comX (SALIVA_0150): competence protein ComX [K12296]
ciaH (SALIVA_1239): Sensor protein ciaH [K14982; EC 2.7.13.3]
ciaR (SALIVA_1240): two-component system, OmpR family, response regulator CiaR [K14983]
amiA3 (SALIVA_1517): oligopeptide transport system substrate-binding protein [K15580]
amiA2 (SALIVA_1518): oligopeptide transport system substrate-binding protein [K15580]
amiA1 (SALIVA_1889): oligopeptide transport system substrate-binding protein [K15580]
amiC (SALIVA_1516): oligopeptide transport system permease protein [K15581]
amiD (SALIVA_1515): oligopeptide transport system permease protein [K15582]
amiE (SALIVA_1514): oligopeptide transport system ATP-binding protein [K15583]
SALIVA_0893: hypothetical protein [K20276]
comA (SALIVA_0267): ATP-binding cassette, subfamily C, bacteriocin exporter [K20344]
hk04 (SALIVA_1179): Sensor protein [K20487; EC 2.7.13.3]
nisK (SALIVA_2088): two-component sensor histidine kinase [K20487; EC 2.7.13.3]
nisR (SALIVA_0528): two-component system, OmpR family, lantibiotic biosynthesis response regulator NisR/SpaR [K20488]
rr04 (SALIVA_1180): two-component system, OmpR family, lantibiotic biosynthesis response regulator NisR/SpaR [K20488]

This pathway is Quorum sensing - Streptococcus salivarius JIM8777.
KEGG pathway stj02024
Class: Cellular Processes > Cellular community - prokaryotes

Quorum sensing (QS) is a regulatory system that allows bacteria to share information about cell density and adjust gene expression accordingly. All QS bacteria produce and release chemical signal molecules called autoinducers (AIs) that increase in concentration as a function of cell density. The most commonly studied AIs belong to one of the following three categories: acylated homoserine lactones, also referred to as AI-1, used by Gram-negative bacteria; peptide signals, used by Gram-positive bacteria; and AI-2, used by both Gram-negative and Gram-positive bacteria. QS can be divided into at least 4 steps: production of AIs by the bacterial cell; release of AIs, either actively or passively, into the surrounding environment; recognition of AIs by specific receptors; and leading to changes in gene regulation once they exceed a threshold concentration. The processes controlled by QS include virulence, competence, conjugation, antibiotic production, motility, sporulation, and biofilm formation.
